Tryptophan metabolism rn01100 Metabolic pathways in an organism or community that the file does not name
Subsystem of model_with_databases_subs (diCenzo-Lab/011_2023_Soybean_FBA), a genome-scale metabolic model of an organism or community that the file does not name. It holds 3 reactions and 4 genes.

reaction | equation | compartment | EC | gene rule | PMID
Nodule R RXN-10139 c | Nodule_MNXM23 + Nodule_MNXM94 <=> Nodule INDOLE PYRUVATE + Nodule_MNXM32 | cytosol | - | Nodule_GN7V-64082 | -
Nodule R RXNDQC-2 c | Nodule INDOLE PYRUVATE + Nodule_MNXM1 + Nodule_MNXM4 + Nodule_NADPH => Nodule INDOLE ACETATE AUXIN + Nodule_MNXM13 + Nodule_MNXM2 + Nodule_NADP | cytosol | - | Nodule_GN7V-63289 or Nodule_GN7V-61725 or Nodule_GN7V-42828 | -
Nodule R TRYPTOPHAN-AMINOTRANSFERASE-RXN c | Nodule_2-KETOGLUTARATE + Nodule_MNXM94 => Nodule INDOLE PYRUVATE + Nodule_MNXM89557 | cytosol | - | Nodule_GN7V-64082 | -